One subsystem of Lactobacillus helveticus DSM 20075 (Tjmoutinho/Lactobacillus), a genome-scale metabolic model of Lactobacillus helveticus DSM 20075 = CGMCC 1.1877: 93 reactions and 52 genes.
The model file names no subsystems; reactions are grouped by the subsystem or pathway that their identifiers have in BiGG, VMH, KEGG or MetaCyc, so a group may be only a fragment of its pathway.

1. L-methionine R-oxide transport via ABC system
   H2O [cytosol] + ATP [cytosol] + L-methionine R-oxide [extracellular] => ADP [cytosol] + Phosphate [cytosol] + H+ [cytosol] + L-methionine R-oxide [cytosol]
   Genes: 585520_._4_._peg_._934 and 585520_._4_._peg_._936

2. Lead (Pb+2) ABC transporter
   H2O [cytosol] + ATP [cytosol] + Pb [cytosol] => ADP [cytosol] + Phosphate [cytosol] + H+ [cytosol] + Pb [extracellular]
   Genes: 585520_._4_._peg_._188 or 585520_._4_._peg_._44

3. glycine transport in/out via proton symport, EC 2.A.3.1.-
   Glycine [extracellular] + H+ [extracellular] <=> Glycine [cytosol] + H+ [cytosol]
   Genes: 585520_._4_._peg_._101 or 585520_._4_._peg_._1159

4. oligopeptide-transporting ATPase, EC 3.6.3.23, 3.A.1.5.-
   H2O [cytosol] + ATP [cytosol] + L-alanylglycine [extracellular] => ADP [cytosol] + Phosphate [cytosol] + H+ [cytosol] + L-alanylglycine [cytosol]
   Genes: (585520_._4_._peg_._1619 or 585520_._4_._peg_._389) or (585520_._4_._peg_._1617 or 585520_._4_._peg_._387) or (585520_._4_._peg_._1620 or 585520_._4_._peg_._388) or (585520_._4_._peg_._1615 or 585520_._4_._peg_._1616 or 585520_._4_._peg_._1729 or 585520_._4_._peg_._1873 or 585520_._4_._peg_._383 or 585520_._4_._peg_._384)

5. Dipeptide transport via ABC system (ala-thr), EC 3.A.1.5.-
   H2O [cytosol] + ATP [cytosol] + ala-L-Thr-L [extracellular] => ADP [cytosol] + Phosphate [cytosol] + H+ [cytosol] + ala-L-Thr-L [cytosol]
   Genes: (585520_._4_._peg_._1619 or 585520_._4_._peg_._389) or (585520_._4_._peg_._1617 or 585520_._4_._peg_._387) or (585520_._4_._peg_._1620 or 585520_._4_._peg_._388) or (585520_._4_._peg_._1615 or 585520_._4_._peg_._1616 or 585520_._4_._peg_._1729 or 585520_._4_._peg_._1873 or 585520_._4_._peg_._383 or 585520_._4_._peg_._384)

6. Dipeptide transport via ABC system (ala-glu), EC 3.A.1.5.-
   H2O [cytosol] + ATP [cytosol] + ala-L-glu-L [extracellular] => ADP [cytosol] + Phosphate [cytosol] + H+ [cytosol] + ala-L-glu-L [cytosol]
   Genes: (585520_._4_._peg_._1619 or 585520_._4_._peg_._389) or (585520_._4_._peg_._1617 or 585520_._4_._peg_._387) or (585520_._4_._peg_._1620 or 585520_._4_._peg_._388) or (585520_._4_._peg_._1615 or 585520_._4_._peg_._1616 or 585520_._4_._peg_._1729 or 585520_._4_._peg_._1873 or 585520_._4_._peg_._383 or 585520_._4_._peg_._384)

7. salicin transport via PEP:Pyr PTS
   Phosphoenolpyruvate [cytosol] + Salicin [extracellular] <=> Pyruvate [cytosol] + Salicin-6P [cytosol]
   Genes: 585520_._4_._peg_._1782 and 585520_._4_._peg_._702 and 585520_._4_._peg_._702 and 585520_._4_._peg_._702

8. D-glucosamine transport via PEP:Pyr PTS
   Phosphoenolpyruvate [cytosol] + GLUM [extracellular] <=> Pyruvate [cytosol] + D-Glucosamine phosphate [cytosol]
   Genes: 585520_._4_._peg_._1782

9. D-fructose transport via PEP:Pyr PTS
   Phosphoenolpyruvate [cytosol] + D-Fructose [extracellular] <=> Pyruvate [cytosol] + D-fructose-1-phosphate [cytosol]
   Genes: 585520_._4_._peg_._1441 and 585520_._4_._peg_._1441 and 585520_._4_._peg_._1441 and 585520_._4_._peg_._1782

10. mannitol transport via PEP:Pyr PTS
   Phosphoenolpyruvate [cytosol] + D-Mannitol [extracellular] <=> Pyruvate [cytosol] + D-mannitol-1-phosphate [cytosol]
   Genes: 585520_._4_._peg_._1782

11. maltose transport via PEP:Pyr PTS
   Phosphoenolpyruvate [cytosol] + Maltose [extracellular] <=> Pyruvate [cytosol] + maltose-6-phosphate [cytosol]
   Genes: 585520_._4_._peg_._1782

12. sucrose transport via PEP:Pyr PTS
   Phosphoenolpyruvate [cytosol] + Sucrose [extracellular] <=> Pyruvate [cytosol] + 6-Phosphosucrose [cytosol]
   Genes: 585520_._4_._peg_._1782

13. Galactitol transport via PEP:Pyr PTS
   Phosphoenolpyruvate [cytosol] + Dulcose [extracellular] <=> Pyruvate [cytosol] + Galactitol 1-phosphate [cytosol]
   Genes: 585520_._4_._peg_._1782

14. N-Acetyl-D-glucosamine transport via PEP:Pyr PTS
   Phosphoenolpyruvate [cytosol] + N-Acetyl-D-glucosamine [extracellular] <=> Pyruvate [cytosol] + N-Acetyl-D-glucosamine 6-phosphate [cytosol]
   Genes: 585520_._4_._peg_._1782

15. arbutin transport via PEP:Pyr PTS
   Phosphoenolpyruvate [cytosol] + Ursin [extracellular] <=> Pyruvate [cytosol] + Arbutin-6P [cytosol]
   Genes: 585520_._4_._peg_._1782 and 585520_._4_._peg_._702 and 585520_._4_._peg_._702 and 585520_._4_._peg_._702

16. D-sorbitol transport via PEP:Pyr PTS
   Phosphoenolpyruvate [cytosol] + Sorbitol [extracellular] <=> Pyruvate [cytosol] + Sorbitol 6-phosphate [cytosol]
   Genes: 585520_._4_._peg_._1782

17. D-mannose transport via PEP:Pyr PTS
   Phosphoenolpyruvate [cytosol] + D-Mannose [extracellular] <=> Pyruvate [cytosol] + D-mannose-6-phosphate [cytosol]
   Genes: 585520_._4_._peg_._1164 or (585520_._4_._peg_._1165 and 585520_._4_._peg_._1166 and 585520_._4_._peg_._1166 and 585520_._4_._peg_._1782)

18. D-glucose transport via PEP:Pyr PTS
   D-Glucose [extracellular] + Phosphoenolpyruvate [cytosol] <=> Pyruvate [cytosol] + D-glucose-6-phosphate [cytosol]
   Genes: 585520_._4_._peg_._1782

19. trehalose transport via PEP:Pyr PTS
   Phosphoenolpyruvate [cytosol] + TRHL [extracellular] <=> Pyruvate [cytosol] + Trehalose 6-phosphate [cytosol]
   Genes: 585520_._4_._peg_._1782 and 585520_._4_._peg_._802 and 585520_._4_._peg_._802

20. cellobiose transport via PEP:Pyr PTS
   Phosphoenolpyruvate [cytosol] + CELB [extracellular] <=> Pyruvate [cytosol] + cellobiose 6-phoshate [cytosol]
   Genes: 585520_._4_._peg_._1181 or 585520_._4_._peg_._953 or 585520_._4_._peg_._954

21. Cadmium-translocating P-type ATPase, EC 3.6.3.3, 3.6.3.46, 3.A.3.-.-
   H2O [cytosol] + ATP [cytosol] + Cd2+ [cytosol] => ADP [cytosol] + Phosphate [cytosol] + H+ [cytosol] + Cd2+ [extracellular]
   Genes: 585520_._4_._peg_._188 or 585520_._4_._peg_._44

22. ATP phosphohydrolase (glycerol-3-phosphate-importing), EC 3.6.3.20, 7.6.2.j
   H2O [cytosol] + ATP [cytosol] + Glycerol-3-phosphate [extracellular] => ADP [cytosol] + Phosphate [cytosol] + H+ [cytosol] + Glycerol-3-phosphate [cytosol]
   Genes: 585520_._4_._peg_._1838 or 585520_._4_._peg_._1840

23. H2Ot5
   H2O [cytosol] => H2O [extracellular]

24. oligopeptide-transporting ATPase, EC 3.6.3.23, 3.A.1.5.-
   H2O [cytosol] + ATP [cytosol] + Cys-Gly [extracellular] => ADP [cytosol] + Phosphate [cytosol] + H+ [cytosol] + Cys-Gly [cytosol]
   Genes: (585520_._4_._peg_._1619 or 585520_._4_._peg_._389) or (585520_._4_._peg_._1617 or 585520_._4_._peg_._387) or (585520_._4_._peg_._1620 or 585520_._4_._peg_._388) or (585520_._4_._peg_._1615 or 585520_._4_._peg_._1616 or 585520_._4_._peg_._1729 or 585520_._4_._peg_._1873 or 585520_._4_._peg_._383 or 585520_._4_._peg_._384)

25. Ammonia transport via diffusion
   NH3 [extracellular] <=> NH3 [cytosol]
   Genes: 585520_._4_._peg_._49

26. oligopeptide-transporting ATPase, EC 3.6.3.23, 3.A.1.5.-
   H2O [cytosol] + ATP [cytosol] + Gly-Met [extracellular] => ADP [cytosol] + Phosphate [cytosol] + H+ [cytosol] + Gly-Met [cytosol]
   Genes: (585520_._4_._peg_._1619 or 585520_._4_._peg_._389) or (585520_._4_._peg_._1617 or 585520_._4_._peg_._387) or (585520_._4_._peg_._1620 or 585520_._4_._peg_._388) or (585520_._4_._peg_._1615 or 585520_._4_._peg_._1616 or 585520_._4_._peg_._1729 or 585520_._4_._peg_._1873 or 585520_._4_._peg_._383 or 585520_._4_._peg_._384)

27. phosphate-transporting ATPase, EC 3.6.3.27, 3.A.1.7.-, 7.3.2.1
   H2O [cytosol] + ATP [cytosol] + Phosphate [extracellular] <=> ADP [cytosol] + 2 Phosphate [cytosol] + H+ [cytosol]
   Genes: (585520_._4_._peg_._587 or 585520_._4_._peg_._588) and 585520_._4_._peg_._584 and 585520_._4_._peg_._585 and 585520_._4_._peg_._586

28. nonpolar-amino-acid-transporting ATPase, EC 3.6.3.22
   H2O [cytosol] + ATP [cytosol] + L-Methionine [extracellular] => ADP [cytosol] + Phosphate [cytosol] + L-Methionine [cytosol] + H+ [cytosol]
   Genes: 585520_._4_._peg_._934 and 585520_._4_._peg_._936

29. zinc transport via ABC system, EC 3.A.1.15.-, 7.2.2.s
   H2O [cytosol] + ATP [cytosol] + Zn2+ [extracellular] => ADP [cytosol] + Phosphate [cytosol] + Zn2+ [cytosol] + H+ [cytosol]
   Genes: 585520_._4_._peg_._1438

30. oligopeptide-transporting ATPase, EC 3.6.3.23, 3.A.1.5.-
   H2O [cytosol] + ATP [cytosol] + ala-L-asp-L [extracellular] => ADP [cytosol] + Phosphate [cytosol] + H+ [cytosol] + ala-L-asp-L [cytosol]
   Genes: (585520_._4_._peg_._1619 or 585520_._4_._peg_._389) or (585520_._4_._peg_._1617 or 585520_._4_._peg_._387) or (585520_._4_._peg_._1620 or 585520_._4_._peg_._388) or (585520_._4_._peg_._1615 or 585520_._4_._peg_._1616 or 585520_._4_._peg_._1729 or 585520_._4_._peg_._1873 or 585520_._4_._peg_._383 or 585520_._4_._peg_._384)

31. Gly-Phe ABC transporters, EC 3.A.1.5.-
   H2O [cytosol] + ATP [cytosol] + Gly-Phe [extracellular] => ADP [cytosol] + Phosphate [cytosol] + H+ [cytosol] + Gly-Phe [cytosol]
   Genes: (585520_._4_._peg_._1619 or 585520_._4_._peg_._389) or (585520_._4_._peg_._1617 or 585520_._4_._peg_._387) or (585520_._4_._peg_._1620 or 585520_._4_._peg_._388) or (585520_._4_._peg_._1615 or 585520_._4_._peg_._1616 or 585520_._4_._peg_._1729 or 585520_._4_._peg_._1873 or 585520_._4_._peg_._383 or 585520_._4_._peg_._384)

32. D-serine transport via proton symport, EC 2.A.3.1.-
   H+ [extracellular] + D-Serine [extracellular] <=> H+ [cytosol] + D-Serine [cytosol]
   Genes: 585520_._4_._peg_._101 or 585520_._4_._peg_._1159

33. SERt2, EC 2.A.42.-.-
   L-Serine [extracellular] + H+ [extracellular] <=> L-Serine [cytosol] + H+ [cytosol]
   Genes: 585520_._4_._peg_._101 or 585520_._4_._peg_._1159

34. D-methionine transport via ABC system, EC 7.4.2.j
   H2O [cytosol] + ATP [cytosol] + D-Methionine [extracellular] => ADP [cytosol] + Phosphate [cytosol] + H+ [cytosol] + D-Methionine [cytosol]
   Genes: 585520_._4_._peg_._934 and 585520_._4_._peg_._936

35. Gly-Cys ABC transporters, EC 3.A.1.5.-
   H2O [cytosol] + ATP [cytosol] + Gly-Cys [extracellular] => ADP [cytosol] + Phosphate [cytosol] + H+ [cytosol] + Gly-Cys [cytosol]
   Genes: (585520_._4_._peg_._1619 or 585520_._4_._peg_._389) or (585520_._4_._peg_._1617 or 585520_._4_._peg_._387) or (585520_._4_._peg_._1620 or 585520_._4_._peg_._388) or (585520_._4_._peg_._1615 or 585520_._4_._peg_._1616 or 585520_._4_._peg_._1729 or 585520_._4_._peg_._1873 or 585520_._4_._peg_._383 or 585520_._4_._peg_._384)

36. Xanthine ion-coupled transport, EC 2.A.40.-.-
   H+ [extracellular] + XAN [extracellular] <=> H+ [cytosol] + XAN [cytosol]
   Genes: 585520_._4_._peg_._422

37. oligopeptide-transporting ATPase, EC 3.6.3.23, 3.A.1.5.-
   H2O [cytosol] + ATP [cytosol] + Gly-Gln [extracellular] => ADP [cytosol] + Phosphate [cytosol] + H+ [cytosol] + Gly-Gln [cytosol]
   Genes: (585520_._4_._peg_._1619 or 585520_._4_._peg_._389) or (585520_._4_._peg_._1617 or 585520_._4_._peg_._387) or (585520_._4_._peg_._1620 or 585520_._4_._peg_._388) or (585520_._4_._peg_._1615 or 585520_._4_._peg_._1616 or 585520_._4_._peg_._1729 or 585520_._4_._peg_._1873 or 585520_._4_._peg_._383 or 585520_._4_._peg_._384)

38. riboflavin transport in via proton symport
   H+ [extracellular] + Riboflavin [extracellular] <=> H+ [cytosol] + Riboflavin [cytosol]
   Genes: 585520_._4_._peg_._847 or 585520_._4_._peg_._848

39. ATP phosphohydrolase (disaccharide-importing), EC 3.6.3.18
   H2O [cytosol] + ATP [cytosol] + Amylotriose [extracellular] => ADP [cytosol] + Phosphate [cytosol] + H+ [cytosol] + Amylotriose [cytosol]
   Genes: 585520_._4_._peg_._148

40. D-alanine transport via proton symport, EC 2.A.3.1.-
   H+ [extracellular] + D-Alanine [extracellular] <=> H+ [cytosol] + D-Alanine [cytosol]
   Genes: (585520_._4_._peg_._101 or 585520_._4_._peg_._1159) or (585520_._4_._peg_._101 or 585520_._4_._peg_._1159)

41. Maltose-ABC transport, EC 3.6.3.18, 3.6.3.19, 3.A.1.1.-
   H2O [cytosol] + ATP [cytosol] + Maltose [extracellular] => ADP [cytosol] + Phosphate [cytosol] + H+ [cytosol] + Maltose [cytosol]
   Genes: 585520_._4_._peg_._148

42. Gly-Try ABC transporters, EC 3.A.1.5.-
   H2O [cytosol] + ATP [cytosol] + Gly-Tyr [extracellular] => ADP [cytosol] + Phosphate [cytosol] + H+ [cytosol] + Gly-Tyr [cytosol]
   Genes: (585520_._4_._peg_._1619 or 585520_._4_._peg_._389) or (585520_._4_._peg_._1617 or 585520_._4_._peg_._387) or (585520_._4_._peg_._1620 or 585520_._4_._peg_._388) or (585520_._4_._peg_._1615 or 585520_._4_._peg_._1616 or 585520_._4_._peg_._1729 or 585520_._4_._peg_._1873 or 585520_._4_._peg_._383 or 585520_._4_._peg_._384)

43. ATP phosphohydrolase (ferric-ion-transporting), EC 3.6.3.30, 7.2.2.e
   H2O [cytosol] + ATP [cytosol] + fe3 [extracellular] => ADP [cytosol] + Phosphate [cytosol] + H+ [cytosol] + fe3 [cytosol]

44. Proton sodium antiport
   H+ [cytosol] + Na+ [extracellular] <=> H+ [extracellular] + Na+ [cytosol]
   Genes: 585520_._4_._peg_._73 or 585520_._4_._peg_._73

45. cobalt transport in/out via permease (no H+)
   Co2+ [cytosol] <=> Co2+ [extracellular]
   Genes: 585520_._4_._peg_._1843

46. L-methionine S-oxide transport via ABC system
   H2O [cytosol] + ATP [cytosol] + L-Methionine S-oxide [extracellular] => ADP [cytosol] + Phosphate [cytosol] + H+ [cytosol] + L-Methionine S-oxide [cytosol]
   Genes: 585520_._4_._peg_._934 and 585520_._4_._peg_._936

47. Mercury (Hg+2) ABC transporter
   H2O [cytosol] + ATP [cytosol] + Hg2+ [cytosol] => ADP [cytosol] + Phosphate [cytosol] + H+ [cytosol] + Hg2+ [extracellular]
   Genes: 585520_._4_._peg_._188 or 585520_._4_._peg_._44

48. oligopeptide-transporting ATPase, EC 3.6.3.23, 3.A.1.5.-
   H2O [cytosol] + ATP [cytosol] + Ala-Leu [extracellular] => ADP [cytosol] + Phosphate [cytosol] + H+ [cytosol] + Ala-Leu [cytosol]
   Genes: (585520_._4_._peg_._1619 or 585520_._4_._peg_._389) or (585520_._4_._peg_._1617 or 585520_._4_._peg_._387) or (585520_._4_._peg_._1620 or 585520_._4_._peg_._388) or (585520_._4_._peg_._1615 or 585520_._4_._peg_._1616 or 585520_._4_._peg_._1729 or 585520_._4_._peg_._1873 or 585520_._4_._peg_._383 or 585520_._4_._peg_._384)

49. oligopeptide-transporting ATPase, EC 3.6.3.23
   H2O [cytosol] + ATP [cytosol] + gly-asp-L [extracellular] => ADP [cytosol] + Phosphate [cytosol] + H+ [cytosol] + gly-asp-L [cytosol]
   Genes: (585520_._4_._peg_._1619 or 585520_._4_._peg_._389) or (585520_._4_._peg_._1617 or 585520_._4_._peg_._387) or (585520_._4_._peg_._1620 or 585520_._4_._peg_._388) or (585520_._4_._peg_._1615 or 585520_._4_._peg_._1616 or 585520_._4_._peg_._1729 or 585520_._4_._peg_._1873 or 585520_._4_._peg_._383 or 585520_._4_._peg_._384)

50. Hypoxanthine ion-coupled transport
   H+ [extracellular] + HYXN [extracellular] <=> H+ [cytosol] + HYXN [cytosol]
   Genes: 585520_._4_._peg_._48 or 585520_._4_._peg_._50 or 585520_._4_._peg_._53

51. Dipeptide transport via ABC system (gly-pro-L), EC 3.A.1.5.-
   H2O [cytosol] + ATP [cytosol] + gly-pro-L [extracellular] => ADP [cytosol] + Phosphate [cytosol] + H+ [cytosol] + gly-pro-L [cytosol]
   Genes: (585520_._4_._peg_._1619 or 585520_._4_._peg_._389) or (585520_._4_._peg_._1617 or 585520_._4_._peg_._387) or (585520_._4_._peg_._1620 or 585520_._4_._peg_._388) or (585520_._4_._peg_._1615 or 585520_._4_._peg_._1616 or 585520_._4_._peg_._1729 or 585520_._4_._peg_._1873 or 585520_._4_._peg_._383 or 585520_._4_._peg_._384)

52. maltohexaose transport via ABC system
   H2O [cytosol] + ATP [cytosol] + Maltohexaose [extracellular] => ADP [cytosol] + Phosphate [cytosol] + H+ [cytosol] + Maltohexaose [cytosol]
   Genes: 585520_._4_._peg_._148

53. Gly-Leu ABC transporters, EC 3.A.1.5.-
   H2O [cytosol] + ATP [cytosol] + Gly-Leu [extracellular] => ADP [cytosol] + Phosphate [cytosol] + H+ [cytosol] + Gly-Leu [cytosol]
   Genes: (585520_._4_._peg_._1619 or 585520_._4_._peg_._389) or (585520_._4_._peg_._1617 or 585520_._4_._peg_._387) or (585520_._4_._peg_._1620 or 585520_._4_._peg_._388) or (585520_._4_._peg_._1615 or 585520_._4_._peg_._1616 or 585520_._4_._peg_._1729 or 585520_._4_._peg_._1873 or 585520_._4_._peg_._383 or 585520_._4_._peg_._384)

54. Biotin ABC transporter
   H2O [cytosol] + ATP [cytosol] + BIOT [extracellular] => ADP [cytosol] + Phosphate [cytosol] + H+ [cytosol] + BIOT [cytosol]
   Genes: 585520_._4_._peg_._211

55. O2 transport via diffusion
   O2 [extracellular] <=> O2 [cytosol]

56. Dipeptide transport via ABC system (gly-glu)
   H2O [cytosol] + ATP [cytosol] + gly-glu-L [extracellular] => ADP [cytosol] + Phosphate [cytosol] + H+ [cytosol] + gly-glu-L [cytosol]
   Genes: (585520_._4_._peg_._1619 or 585520_._4_._peg_._389) or (585520_._4_._peg_._1617 or 585520_._4_._peg_._387) or (585520_._4_._peg_._1620 or 585520_._4_._peg_._388) or (585520_._4_._peg_._1615 or 585520_._4_._peg_._1616 or 585520_._4_._peg_._1729 or 585520_._4_._peg_._1873 or 585520_._4_._peg_._383 or 585520_._4_._peg_._384)

57. oligopeptide-transporting ATPase, EC 3.6.3.23, 3.A.1.5.-
   H2O [cytosol] + ATP [cytosol] + Ala-Gln [extracellular] => ADP [cytosol] + Phosphate [cytosol] + H+ [cytosol] + Ala-Gln [cytosol]
   Genes: (585520_._4_._peg_._1619 or 585520_._4_._peg_._389) or (585520_._4_._peg_._1617 or 585520_._4_._peg_._387) or (585520_._4_._peg_._1620 or 585520_._4_._peg_._388) or (585520_._4_._peg_._1615 or 585520_._4_._peg_._1616 or 585520_._4_._peg_._1729 or 585520_._4_._peg_._1873 or 585520_._4_._peg_._383 or 585520_._4_._peg_._384)

58. Uracil permease, EC 2.A.40.-.-
   H+ [extracellular] + Uracil [extracellular] <=> H+ [cytosol] + Uracil [cytosol]
   Genes: 585520_._4_._peg_._1081

59. ATP phosphohydrolase (polar-amino-acid-importing), EC 3.6.3.21, 7.4.2.1
   H2O [cytosol] + ATP [cytosol] + L-Glutamine [extracellular] => ADP [cytosol] + Phosphate [cytosol] + L-Glutamine [cytosol] + H+ [cytosol]
   Genes: 585520_._4_._peg_._1219

60. Dipeptide transport via ABC system (met-ala), EC 3.A.1.5.-
   H2O [cytosol] + ATP [cytosol] + met-L-ala-L [extracellular] => ADP [cytosol] + Phosphate [cytosol] + H+ [cytosol] + met-L-ala-L [cytosol]
   Genes: (585520_._4_._peg_._1619 or 585520_._4_._peg_._389) or (585520_._4_._peg_._1617 or 585520_._4_._peg_._387) or (585520_._4_._peg_._1620 or 585520_._4_._peg_._388) or (585520_._4_._peg_._1615 or 585520_._4_._peg_._1616 or 585520_._4_._peg_._1729 or 585520_._4_._peg_._1873 or 585520_._4_._peg_._383 or 585520_._4_._peg_._384)

61. Dipeptide transport via ABC system (gly-asn), EC 3.A.1.5.-
   H2O [cytosol] + ATP [cytosol] + gly-asn-L [extracellular] => ADP [cytosol] + Phosphate [cytosol] + H+ [cytosol] + gly-asn-L [cytosol]
   Genes: (585520_._4_._peg_._1619 or 585520_._4_._peg_._389) or (585520_._4_._peg_._1617 or 585520_._4_._peg_._387) or (585520_._4_._peg_._1620 or 585520_._4_._peg_._388) or (585520_._4_._peg_._1615 or 585520_._4_._peg_._1616 or 585520_._4_._peg_._1729 or 585520_._4_._peg_._1873 or 585520_._4_._peg_._383 or 585520_._4_._peg_._384)

62. Potassium uptake, EC 1.A.1.-.-
   K+ [extracellular] <=> K+ [cytosol]
   Genes: 585520_._4_._peg_._1749

63. oligopeptide-transporting ATPase, EC 3.6.3.23, 3.A.1.5.-
   H2O [cytosol] + ATP [cytosol] + Ala-His [extracellular] => ADP [cytosol] + Phosphate [cytosol] + H+ [cytosol] + Ala-His [cytosol]
   Genes: (585520_._4_._peg_._1619 or 585520_._4_._peg_._389) or (585520_._4_._peg_._1617 or 585520_._4_._peg_._387) or (585520_._4_._peg_._1620 or 585520_._4_._peg_._388) or (585520_._4_._peg_._1615 or 585520_._4_._peg_._1616 or 585520_._4_._peg_._1729 or 585520_._4_._peg_._1873 or 585520_._4_._peg_._383 or 585520_._4_._peg_._384)

64. thiamine transport via ABC system, EC 7.6.2.p
   H2O [cytosol] + ATP [cytosol] + Thiamin [extracellular] => ADP [cytosol] + Phosphate [cytosol] + H+ [cytosol] + Thiamin [cytosol]
   Genes: 585520_._4_._peg_._280 and 585520_._4_._peg_._281

65. CO2 transporter via diffusion
   CO2 [extracellular] <=> CO2 [cytosol]

66. Octadecanoate transport via proton symport
   H+ [extracellular] + ocdca [extracellular] => H+ [cytosol] + ocdca [cytosol]

67. spermidine transport via ABC system, EC 3.6.3.31
   H2O [cytosol] + ATP [cytosol] + Spermidine [extracellular] => ADP [cytosol] + Phosphate [cytosol] + H+ [cytosol] + Spermidine [cytosol]

68. M-diaminopimelic acid ABC transport, EC 7.4.2.-
   H2O [cytosol] + ATP [cytosol] + meso-2,6-Diaminopimelate [extracellular] => ADP [cytosol] + Phosphate [cytosol] + H+ [cytosol] + meso-2,6-Diaminopimelate [cytosol]

69. Dephospho-CoA transporter
   2 H+ [extracellular] + Dephospho-CoA [extracellular] => 2 H+ [cytosol] + Dephospho-CoA [cytosol]

70. Menaquinone transport
   Menaquinone 7 [extracellular] => Menaquinone 7 [cytosol]

71. sulfate transport in via proton symport, EC 2.A.53.-.-
   Sulfate [extracellular] + H+ [extracellular] => Sulfate [cytosol] + H+ [cytosol]

72. Heme transport via ABC system
   H2O [cytosol] + ATP [cytosol] + Heme [extracellular] => ADP [cytosol] + Phosphate [cytosol] + Heme [cytosol] + H+ [cytosol]

73. ADNt2r
   H+ [extracellular] + Adenosine [extracellular] => H+ [cytosol] + Adenosine [cytosol]

74. ARGt2
   L-Arginine [extracellular] + H+ [extracellular] => L-Arginine [cytosol] + H+ [cytosol]

75. L-tryptophan transport in via proton symport, EC 2.A.3.1.-
   L-Tryptophan [extracellular] + H+ [extracellular] => L-Tryptophan [cytosol] + H+ [cytosol]

76. putrescine transport via ABC system, EC 3.6.3.31
   H2O [cytosol] + ATP [cytosol] + Putrescine [extracellular] => ADP [cytosol] + Phosphate [cytosol] + H+ [cytosol] + Putrescine [cytosol]

77. calcium transport in/out via proton antiporter, EC 2.A.19.-.-
   Ca2+ [extracellular] + H+ [cytosol] => Ca2+ [cytosol] + H+ [extracellular]

78. NADH dehydrogenase (demethylmenaquinone-8 & 2.8 protons), EC 1.6.5.3
   NAD [cytosol] + 2.8 H+ [extracellular] + 2-Demethylmenaquinol 8 [cytosol] => NADH [cytosol] + 3.8 H+ [cytosol] + 2-Demethylmenaquinone 8 [cytosol]

79. NADP transporter
   NADP [extracellular] => NADP [cytosol]

80. Dinucleoside transport (dGTP)
   dGTP [extracellular] => dGTP [cytosol]

81. Nucleoside transport (GTP)
   GTP [extracellular] => GTP [cytosol]

82. Branched chain amino acid:H+ symporter (Isoleucine)
   H+ [extracellular] + L-Isoleucine [extracellular] => H+ [cytosol] + L-Isoleucine [cytosol]

83. folate transport via proton simport
   H+ [extracellular] + Folate [extracellular] => H+ [cytosol] + Folate [cytosol]

84. L-valine transport in via proton symport
   H+ [extracellular] + L-Valine [extracellular] => H+ [cytosol] + L-Valine [cytosol]

85. manganese transport in via proton symport, EC 2.A.55.-.-
   Mn2+ [extracellular] + H+ [extracellular] => Mn2+ [cytosol] + H+ [cytosol]

86. Cobinamide transport via ABC system, EC 7.6.2.g
   H2O [cytosol] + ATP [cytosol] + Cobinamide [extracellular] => ADP [cytosol] + Phosphate [cytosol] + H+ [cytosol] + Cobinamide [cytosol]

87. CoA transporter
   CoA [extracellular] => CoA [cytosol]

88. chlorideion transport out via diffusion
   Cl- [extracellular] => Cl- [cytosol]

89. L-lysine reversible transport via proton symport
   L-Lysine [extracellular] + H+ [extracellular] => L-Lysine [cytosol] + H+ [cytosol]

90. Copper transport via ABC system
   H2O [cytosol] + ATP [cytosol] + Cu2+ [extracellular] => ADP [cytosol] + Phosphate [cytosol] + Cu2+ [cytosol] + H+ [cytosol]
   Genes: 585520_._4_._peg_._188 or 585520_._4_._peg_._44

91. Copper-transporting ATPase, EC 3.6.3.-, 3.6.3.4, 3.A.3.-.-
   H2O [cytosol] + ATP [cytosol] + Cu2+ [cytosol] => ADP [cytosol] + Phosphate [cytosol] + Cu2+ [extracellular] + H+ [cytosol]
   Genes: 585520_._4_._peg_._188 or 585520_._4_._peg_._44

92. Mg2+-importing ATPase, EC 3.6.3.2, 7.2.2.m
   H2O [cytosol] + ATP [cytosol] + Mg [extracellular] => ADP [cytosol] + Phosphate [cytosol] + H+ [cytosol] + Mg [cytosol]

93. magnesium transport in/out via permease (no H+), EC 1.A.35.-.-
   Mg [cytosol] <=> Mg [extracellular]
   Genes: 585520_._4_._peg_._1843

Genes: 585520_._4_._peg_._934, 585520_._4_._peg_._936, 585520_._4_._peg_._188, 585520_._4_._peg_._44, 585520_._4_._peg_._101, 585520_._4_._peg_._1159, 585520_._4_._peg_._1619, 585520_._4_._peg_._389, 585520_._4_._peg_._1617, 585520_._4_._peg_._387, 585520_._4_._peg_._1620, 585520_._4_._peg_._388, 585520_._4_._peg_._1615, 585520_._4_._peg_._1616, 585520_._4_._peg_._1729, 585520_._4_._peg_._1873, 585520_._4_._peg_._383, 585520_._4_._peg_._384, 585520_._4_._peg_._1782, 585520_._4_._peg_._702, 585520_._4_._peg_._1441, 585520_._4_._peg_._1838, 585520_._4_._peg_._1840, 585520_._4_._peg_._49, 585520_._4_._peg_._587, 585520_._4_._peg_._588, 585520_._4_._peg_._584, 585520_._4_._peg_._585, 585520_._4_._peg_._586, 585520_._4_._peg_._1438, 585520_._4_._peg_._422, 585520_._4_._peg_._847, 585520_._4_._peg_._848, 585520_._4_._peg_._148, 585520_._4_._peg_._1164, 585520_._4_._peg_._1165, 585520_._4_._peg_._1166, 585520_._4_._peg_._73, 585520_._4_._peg_._1843, 585520_._4_._peg_._802, 585520_._4_._peg_._48, 585520_._4_._peg_._50, 585520_._4_._peg_._53, 585520_._4_._peg_._211, 585520_._4_._peg_._1081, 585520_._4_._peg_._1219, 585520_._4_._peg_._1749, 585520_._4_._peg_._280, 585520_._4_._peg_._281, 585520_._4_._peg_._1181, 585520_._4_._peg_._953, 585520_._4_._peg_._954

Subsystem: Transport